One subsystem of 102618.7 (emmamglass/Bacterial_Pathogens_GENRE_Database), a genome-scale metabolic model of Helicobacter pylori NCTC 11637 = CCUG 17874 = ATCC 43504 = JCM 12093: 8 reactions and 15 genes.
The model file names no subsystems; reactions are grouped by the subsystem or pathway that their identifiers have in BiGG, VMH, KEGG or MetaCyc, so a group may be only a fragment of its pathway.
Gene identifiers with a prefix, such as bra:BRADO1063, appear to be sequence matches in KEGG and can belong to other species.

1. ATP:selenate adenylyltransferase, EC 2.7.7.4
   Selenate + ATP <-> PPi + Adenylylselenate  (cytosol)
   Genes: bra:BRADO1063 or fla:SY85_11130 or pmob:HG718_01310 or mag:amb2212 or ahu:A6A40_03165 or ccoi:YSU_00810

2. Selenocysteine synthase, EC 2.9.1.1
   Selenophosphate + L-Seryl-tRNA(Sec) <-> L-Selenocysteinyl-tRNA(Sec) + Phosphate + 2 H+  (cytosol)
   Genes: hph:HPLT_07540

3. Hydrogen selenide:NADP+ oxidoreductase, EC 1.8.1.-, 1.8.1.9
   Selenite + 3 NADPH + 4 H+ <-> Selenide + 3 H2O + 3 NADP  (cytosol)
   Genes: hpl:HPB8_1034 or mhad:B586_16720 or tsh:Tsac_0928 or hpl:HPB8_333

4. CHLREDRAFT_179884 aminotransferase-like protein [SP:A8JGE3_CHLRE], EC 4.4.1.16
   Selenocysteine + AH2 <-> L-Alanine + Selenide + A  (cytosol)
   Genes: cace:CACET_c05590

5. methaneselenol:NADP+ oxidoreductase, EC 1.8.1.9
   Methylselenic acid + 2 NADPH + 3 H+ <-> Methaneselenol + 2 H2O + 2 NADP  (cytosol)
   Genes: hpl:HPB8_1034 or mhad:B586_16720 or tsh:Tsac_0928 or hpl:HPB8_333

6. Selenocystathionine L-homocysteine-lyase (deaminating), EC 4.4.1.8
   Selenocystathionine + H2O <-> NH3 + Pyruvate + Selenohomocysteine  (cytosol)
   Genes: hpl:HPB8_1459

7. 5-methyltetrahydropteroyltri-L-glutamate:L-selenohomocysteine Se-methyltransferase, EC 2.1.1.13, 2.1.1.14
   5-Methyltetrahydropteroyltri-L-glutamate + Selenohomocysteine <-> Tetrahydropteroyltri-L-glutamate + Selenomethionine  (cytosol)
   Genes: daa:AKL17_2636

8. Selenomethionine:tRNAMet ligase (AMP-forming), EC 6.1.1.10
   ATP + 2 H+ + Selenomethionine + tRNA(Met) <-> Selenomethionyl-tRNA(Met) + PPi + AMP  (cytosol)
   Genes: hen:HPSNT_05140

Subsystem: Selenocompound metabolism